Organism: Homo sapiens
Category: Metabolite Pathway / Metabolic

Summary:
A triglyceride (TG, triacylglycerol, TAG, or triacylglyceride) is an ester derived from glycerol and three fatty acids. Triglycerides are the main constituents of body fat in humans and other animals, as well as vegetable fat. They are also present in the blood to enable the bidirectional transference of adipose fat and blood glucose from the liver, and are a major component of human skin oils. (Wikipedia) De novo biosynthesis of triglycerides is also known as the phosphatidic acid pathway, and it is mainly associated with the liver and adipose tissue. All membrane-localized enzymes are coloured dark green in the image. First, dihydroxyacetone phosphate (or glycerone phosphate) from glycolysis is used by the cytosolic enzyme glycerol-3-phosphate dehydrogenase [NAD(+)] to synthesize sn-glycerol 3-phosphate. Second, the mitochondrial outer membrane enzyme glycerol-3-phosphate acyltransferase esterifies an acyl-group to the sn-1 position of sn-glycerol 3-phosphate to form 1-acyl-sn-glycerol 3-phosphate (lysophosphatidic acid or LPA). The next three steps are localized to the endoplasmic reticulum membrane. The enzyme 1-acyl-sn-glycerol-3-phosphate acyltransferase converts LPA into phosphatidic acid (1,2-diacyl-sn-glycerol 3-phosphate) by esterifying an acyl-group to the sn-2 position of the glycerol backbone. Next, magnesium-dependent phosphatidate phosphatase catalyzes the conversion of phosphatidic acid into diacylglycerol. Last, the enzyme diacylglycerol O-acyltransferase synthesizes triacylglycerol from diacylglycerol and a fatty acyl-CoA.

Proteins:
Glycerol-3-phosphate acyltransferase 1, mitochondrial (GPAM, Q9HCL2); Glycerol-3-phosphate dehydrogenase [NAD(+)], cytoplasmic (GPD1, P21695); 1-acyl-sn-glycerol-3-phosphate acyltransferase alpha (AGPAT1, Q99943); Diacylglycerol O-acyltransferase 1 (DGAT1, O75907); Phosphatidate phosphatase LPIN1 (LPIN1, Q14693)

Metabolites:
Coenzyme A; DG(i-21:0/i-22:0/0:0); Dihydroxyacetone phosphate; Glycerol 3-phosphate; Hydrogen Ion; Isodocosanoyl-CoA; Isoheneicosanoyl-CoA; LPA(i-21:0/0:0); NAD; NADH; Octanoyl-CoA; PA(i-21:0/i-22:0); Phosphate; TG(i-21:0/i-22:0/8:0); Water

Reactions and transport:
1. NADH + Dihydroxyacetone phosphate + Hydrogen Ion => NAD + Glycerol 3-phosphate; enzyme: Glycerol-3-phosphate dehydrogenase [NAD(+)], cytoplasmic (GPD1)
2. Isoheneicosanoyl-CoA + Glycerol 3-phosphate => Coenzyme A + LPA(i-21:0/0:0); enzyme: Glycerol-3-phosphate acyltransferase 1, mitochondrial (GPAM)
3. LPA(i-21:0/0:0) + Isodocosanoyl-CoA => Coenzyme A + PA(i-21:0/i-22:0); enzyme: 1-acyl-sn-glycerol-3-phosphate acyltransferase alpha (AGPAT1)
4. Water + PA(i-21:0/i-22:0) => DG(i-21:0/i-22:0/0:0) + Phosphate; enzyme: Phosphatidate phosphatase LPIN1 (LPIN1)
5. DG(i-21:0/i-22:0/0:0) + Octanoyl-CoA => Coenzyme A + TG(i-21:0/i-22:0/8:0); enzyme: Diacylglycerol O-acyltransferase 1 (DGAT1)

Linked pathways:
Glycolysis via Dihydroxyacetone phosphate

References:
PMID 18238778, PMID 21873652, PMID 16214399, PMID 8944226, PMID 24549054, PMID 7772607, PMID 14702039, PMID 17974005

Pathway: De Novo Triacylglycerol Biosynthesis TG(i-21:0/i-22:0/8:0) (SMP0041533, PW042437)